Teichoic acid biosynthesis - Anabaena sp. 90
KEGG pathway anb00552
Organism: Anabaena sp. 90 (Prokaryotes > Bacteria > Cyanobacteriota > Anabaena)
Projected from a reference pathway through KEGG orthologs, so not all of it need apply to this organism.
Only part of this genome's gene assignments is listed here.
Class: Metabolism > Glycan biosynthesis and metabolism

Teichoic acids (TAs) are a class of cell surface glycopolymers found in the cell wall of Gram-positive bacteria. They are anionic polymers consisting of glycerol phosphate (GroP) or ribitol phosphate (RboP) repeat units linked by phosphodiester bonds. There are two types of teichoic acids: wall teichoic acid (WTA), which is attached to peptidoglycan by a disaccharide linkage unit, and lipoteichoic acid (LTA), which is attached to the plasma membrane by the Glc-DAG anchor. The repat units of both WTA and LTA may further be modified by glycosyl residues and/or D-alanine esters, generating structural variations.

Reactions
* di-trans,poly-cis-Undecaprenyl diphosphate => di-trans,poly-cis-Undecaprenyl phosphate. di-trans,poly-cis-Undecaprenyl diphosphate + H2O <=> di-trans,poly-cis-Undecaprenyl phosphate + Orthophosphate (R05627, EC 3.6.1.27). Catalysed by undecaprenyl-diphosphatase: uppP (ANA_C11995).
* UDP-N-acetyl-D-glucosamine + di-trans,poly-cis-Undecaprenyl phosphate => N-Acetyl-alpha-D-glucosaminyl-diphospho-ditrans,octacis-undecaprenol. UDP-N-acetyl-D-glucosamine + di-trans,poly-cis-Undecaprenyl phosphate <=> N-Acetyl-alpha-D-glucosaminyl-diphospho-ditrans,octacis-undecaprenol + UMP (R12859, EC 2.7.8.33). Catalysed by UDP-GlcNAc:undecaprenyl-phosphate/decaprenyl-phosphate GlcNAc-1-phosphate transferase: ANA_C11744.
* N-Acetyl-alpha-D-glucosaminyl-diphospho-ditrans,octacis-undecaprenol + UDP-N-acetyl-D-mannosamine => N-Acetyl-beta-D-mannosaminyl-(1->4)-N-acetyl-alpha-D-glucosaminyl-diphospho-ditrans,octacis-undecaprenol. UDP-N-acetyl-D-mannosamine + N-Acetyl-alpha-D-glucosaminyl-diphospho-ditrans,octacis-undecaprenol <=> N-Acetyl-beta-D-mannosaminyl-(1->4)-N-acetyl-alpha-D-glucosaminyl-diphospho-ditrans,octacis-undecaprenol + UDP (R06129, EC 2.4.1.187). Catalysed by N-acetylglucosaminyldiphosphoundecaprenol N-acetyl-beta-D-mannosaminyltransferase: ANA_C11509, ANA_C13152.
